Generated by homology with MetaCyc database (JunGeng/Microbiota-D3): UDP-N-acetyl-D-glucosamine biosynthesis II
Organism: Blautia hansenii DSM 20583
3 reactions and 6 genes.

1. glucokinase;alpha-D-glucopyranose 6-kinase;ATP:D-glucose 6-phosphotransferase;hexokinase, EC 2.7.1.1, 2.7.1.2
   ATP + D-Glucose → ADP + D-glucose-6-phosphate + H+  (system)
   Genes: CGC63_RS00220 [WP_003021717.1] or CGC63_RS03370 [WP_004220735.1]

2. phosphohexose isomerase;phosphoglucose isomerase;glucose-6-phosphate isomerase;Glucose-6-phosphate isomerase;glucose 6-phosphate isomerase, EC 5.3.1.9
   D-glucose-6-phosphate ⇌ beta-D-fructofuranose 6-phosphate  (system)
   Genes: CGC63_RS15535 [WP_003019839.1] or CGC63_RS01960 [WP_004221447.1] or CGC63_RS04525 [WP_004223388.1]

3. glutamine:fructose-6-phosphate amidotransferase;D-glucosamine-6-phosphate synthase;glutaminemdashfructose-6-phosphate transaminase;glucosamine:fructose-6-phosphate aminotransferase;L-glutaminemdashD-fructose-6-phosphate aminotransferase;glucosamine-fructose-6-phosphate aminotransferase, EC 2.6.1.16
   beta-D-fructofuranose 6-phosphate + L-glutamine ⇌ D-Glucosamine phosphate + L-glutamate  (system)
   Genes: glmS [WP_003023166.1]

Genes: glmS, CGC63_RS00220, CGC63_RS03370, CGC63_RS15535, CGC63_RS01960, CGC63_RS04525